Ralstonia solanacearum GMI1000 SEED model (ModelSEED/ProjectNotebooks): Pyruvate metabolism I: anaplerotic reactions, PEP
Organism: Ralstonia pseudosolanacearum GMI1000
5 reactions and 9 genes.

reaction | equation | compartment | EC | gene rule | PMID
(R)-Malate:NAD+ oxidoreductase (decarboxylating) | NAD + D-Malate => NADH + CO2 + Pyruvate | cytosol | 1.1.1.83 | (peg.4436) or (peg.5050) or (peg.5120) | -
ATP:pyruvate O2-phosphotransferase | ATP + Pyruvate <=> ADP + Phosphoenolpyruvate | cytosol | 2.7.1.40 | (peg.4886) or (peg.572) | -
ATP:pyruvate,water phosphotransferase | H2O + ATP + Pyruvate => Phosphate + AMP + Phosphoenolpyruvate + H+ | cytosol | 2.7.9.2 | peg.1421 | -
(S)-Malate:NADP+ oxidoreductase(oxaloacetate-decarboxylating) | NADP + L-Malate => NADPH + CO2 + Pyruvate | cytosol | 1.1.1.38 | (peg.2123) or (peg.2767) | -
GTP:oxaloacetate carboxy-lyase (transphosphorylating) | Oxaloacetate + GTP + H+ => CO2 + GDP + Phosphoenolpyruvate | cytosol | 4.1.1.32 | peg.17 | -